A KEGG organism pathway
Organism: Klebsiella variicola KP5-1 (Prokaryotes > Bacteria > Enterobacteria > Klebsiella)
Genes are placed on KEGG's reference pathway by orthology. The organism may not use every step.

Genes:
  secY (A593_08685): preprotein translocase subunit SecY [K03076]
  secE (A593_11885): preprotein translocase subunit SecE [K03073]
  secG (A593_08120): preprotein translocase subunit SecG [K03075]
  secD (A593_16180): preprotein translocase subunit SecD [K03072]
  A593_16185: preprotein translocase subunit SecF [K03074]
  yajC (A593_16175): preprotein translocase subunit YajC [K03210]
  A593_10720: membrane protein insertase [K03217]
  secA (A593_14915): preprotein translocase subunit SecA [K03070; EC 7.4.2.8]
  A593_09980: preprotein translocase subunit SecB [K03071]
  A593_14910: SecA regulator SecM [K13301]
  A593_04875: signal recognition particle [K03106; EC 3.6.5.4]
  A593_09355: cell division protein FtsY [K03110]
  A593_11770: preprotein translocase subunit TatA [K03116]
  A593_11775: preprotein translocase [K03117]
  A593_11780: twin-arginine protein translocation system subunit TatC [K03118]
  tatE (A593_17770): preprotein translocase subunit SecE [K03425]
  A593_04695: signal peptidase I [K03100; EC 3.4.21.89]
  lspA (A593_14455): lipoprotein signal peptidase [K03101; EC 3.4.23.36]

The pathway described above: Protein export - Klebsiella variicola KP5-1
KEGG pathway kpk03060
Class: Genetic Information Processing > Folding, sorting and degradation

The protein export is the active transport of proteins from the cytoplasm to the exterior of the cell, or to the periplasmic compartment in Gram-negative bacteria. The sec dependent pathway is the general protein export system that transports newly synthesized proteins into or across the cell membrane. The translocation channel is formed from a conserved trimeric membrane protein complex, called the Sec61/SecY complex. The twin-arginine translocation (Tat) pathway is another protein transport system that transports folded proteins in bacteria, archaea, and chloroplasts. Many Tat systems comprise three functionally different membrane proteins, TatA, TatB, and TatC, but TatA and TatE seem to have overlapping functions, with TatA having by far the more important role.
